PYR-TO-BUT-NADPH in Diaphorobacter nitroreducens
Subsystem of Diaphorobacter-nitroreducens (paromita98/RECONSTRUCTION-OF-GENOME-SCALE-METABOLIC-MODEL), a genome-scale metabolic model of Diaphorobacter nitroreducens. It holds 3 reactions and 4 genes.

1. (S)-3-Hydroxybutanoyl-CoA:NADP+ oxidoreductase, EC 1.1.1.157
   H+ + NADPH + Acetoacetyl-CoA → NADP + (S)-3-Hydroxybutyryl-CoA  (cytosol)
   Genes: NZ_CP016278_1_2751465_2752304

2. (S)-3-Hydroxybutanoyl-CoA:NADP+ oxidoreductase, EC 1.1.1.36
   2 H+ + NADPH + Acetoacetyl-CoA → NADP + 3-Hydroxybutanoyl-CoA  (cytosol)
   Genes: NZ_CP016278_1_3775333_3777411 or NZ_CP016278_1_683529_685577 or NZ_CP016278_1_2751465_2752304

3. (S)-3-hydroxyacyl-CoA:NAD+ oxidoreductase, EC 1.1.1.35
   H+ + NADH + 3-Oxoadipyl-CoA → NAD + (3S)-3-Hydroxyadipyl-CoA  (cytosol)
   Genes: NZ_CP016278_1_3775333_3777411 or NZ_CP016278_1_683472_685577